One subsystem of KBase model GCF_000026345.1, a genome-scale metabolic model of Escherichia coli IAI39: 18 reactions and 23 genes.
The model file names no subsystems; reactions are grouped by the subsystem or pathway that their identifiers have in BiGG, VMH, KEGG or MetaCyc, so a group may be only a fragment of its pathway.

1. (S)-1-pyrroline-5-carboxylate:NAD+ oxidoreductase, EC 1.5.1.12
   2 H2O + NAD + 1-Pyrroline-5-carboxylate <=> NADH + L-Glutamate + H+  (cytosol)
   Genes: ECIAI39_2141
   KEGG R00707

2. L-glutamine:D-fructose-6-phosphate isomerase (deaminating), EC 2.6.1.16
   L-Glutamine + D-fructose-6-phosphate <=> L-Glutamate + D-Glucosamine phosphate  (cytosol)
   Genes: ECIAI39_4333
   KEGG R00768

3. 4-Aminobutanoate:2-oxoglutarate aminotransferase, EC 2.6.1.19
   2-Oxoglutarate + GABA <=> L-Glutamate + 4-Oxobutanoate  (cytosol)
   Genes: ECIAI39_1653 and ECIAI39_2848
   KEGG R01648

4. L-Glutamate:ammonia ligase (ADP-forming), EC 6.3.1.2
   ATP + NH3 + L-Glutamate => ADP + Phosphate + L-Glutamine + H+  (cytosol)
   Genes: ECIAI39_3131
   KEGG R00253

5. L-aspartate:L-glutamine amido-ligase (AMP-forming), EC 6.3.5.4
   H2O + ATP + L-Aspartate + L-Glutamine => PPi + AMP + L-Glutamate + 2 H+ + L-Asparagine  (cytosol)
   Genes: ECIAI39_0631
   KEGG R00578

6. L-Glutamate:NADP+ oxidoreductase (deaminating), EC 1.4.1.3, 1.4.1.4
   H2O + NADP + L-Glutamate <=> NADPH + NH3 + 2-Oxoglutarate + H+  (cytosol)
   Genes: ECIAI39_1294
   KEGG R00248

7. L-Aspartate:2-oxoglutarate aminotransferase, EC 2.6.1.1
   2-Oxoglutarate + L-Aspartate <=> L-Glutamate + Oxaloacetate  (cytosol)
   Genes: ECIAI39_4196 and ECIAI39_2219
   KEGG R00355

8. L-glutamate 1-carboxy-lyase (4-aminobutanoate-forming), EC 4.1.1.15
   L-Glutamate + H+ => CO2 + GABA  (cytosol)
   Genes: ECIAI39_1758 and ECIAI39_4020
   KEGG R00261

9. L-Glutamate:NADP+ oxidoreductase (transaminating), EC 1.4.1.13
   NADP + 2 L-Glutamate <=> NADPH + 2-Oxoglutarate + L-Glutamine + H+  (cytosol)
   Genes: ECIAI39_3708 and ECIAI39_3707 and ECIAI39_2815
   KEGG R00114

10. L-Glutamine amidohydrolase, EC 3.5.1.2, 3.5.1.38, 6.3.5.4
   H2O + L-Glutamine => NH3 + L-Glutamate  (cytosol)
   Genes: ECIAI39_1788
   KEGG R00256

11. L-Asparagine amidohydrolase, EC 3.5.1.1, 3.5.1.38
   H2O + L-Asparagine => NH3 + L-Aspartate  (cytosol)
   Genes: ECIAI39_3381
   KEGG R00485

12. L-Aspartic acid:oxygen oxidoreductase (deaminating), EC 1.4.3.16, 1.4.3.2
   H2O + O2 + L-Aspartate => NH3 + H2O2 + Oxaloacetate  (cytosol)
   Genes: ECIAI39_2779
   KEGG R00357

13. L-Aspartate:ammonia ligase (AMP-forming), EC 6.3.1.1, 6.3.5.4
   ATP + NH3 + L-Aspartate => PPi + AMP + 2 H+ + L-Asparagine  (cytosol)
   Genes: ECIAI39_4348
   KEGG R00483

14. L-Citrulline:L-aspartate ligase (AMP-forming), EC 6.3.4.5
   ATP + L-Aspartate + Citrulline <=> PPi + AMP + 2 H+ + L-Argininosuccinate  (cytosol)
   Genes: ECIAI39_3668
   KEGG R01954

15. 2-(Nomega-L-arginino)succinate arginine-lyase (fumarate-forming), EC 4.3.2.1
   L-Argininosuccinate <=> L-Arginine + Fumarate  (cytosol)
   Genes: ECIAI39_3029
   KEGG R01086

16. L-Aspartate ammonia-lyase, EC 3.5.1.38, 4.3.1.1
   L-Aspartate <=> NH3 + Fumarate  (cytosol)
   Genes: ECIAI39_4604
   KEGG R00490

17. Succinate-semialdehyde:NADP+ oxidoreductase, EC 1.2.1.16, 1.2.1.79
   H2O + NADP + 4-Oxobutanoate => NADPH + Succinate + 2 H+  (cytosol)
   Genes: ECIAI39_2847
   KEGG R00714

18. Succinate-semialdehyde:NAD+ oxidoreductase, EC 1.2.1.16, 1.2.1.24
   H2O + NAD + 4-Oxobutanoate => NADH + Succinate + 2 H+  (cytosol)
   Genes: ECIAI39_1789
   KEGG R00713

Genes: ECIAI39_2847, ECIAI39_2779, ECIAI39_0631, ECIAI39_3029, ECIAI39_4348, ECIAI39_4333, ECIAI39_2141, ECIAI39_1653, ECIAI39_2848, ECIAI39_1789, ECIAI39_3131, ECIAI39_1788, ECIAI39_1294, ECIAI39_4196, ECIAI39_2219, ECIAI39_1758, ECIAI39_4020, ECIAI39_3668, ECIAI39_3708, ECIAI39_3707, ECIAI39_2815, ECIAI39_3381, ECIAI39_4604

Subsystem: Alanine, aspartate and glutamate metabolism